# Phospholipid Biosynthesis CL(19:0cycw7/16:1(9Z)/17:0cycw7/19:0cycw7) (SMP0121713, PW123021)

Organism: Pseudomonas aeruginosa
Category: Metabolite Pathway / Metabolic
Propagated by homology from SMP0001402

## Description
Phospholipids are membrane components in P. aeruginosa. All phospholipids contain sn-glycerol-3-phosphate esterified with fatty acids at the sn-1 and sn-2 positions. The reaction starts from a glycerone phosphate (dihydroxyacetone phosphate) produced in glycolysis. The glycerone phosphate is transformed into an sn-glycerol 3-phosphate (glycerol 3 phosphate) by NADPH-driven glycerol-3-phosphate dehydrogenase. sn-Glycerol 3-phosphate is transformed to a 1-acyl-sn-glycerol 3-phosphate (lysophosphatidic acid). This can be achieved by an sn-glycerol-3-phosphate acyltransferase that interacts either with a long-chain acyl-CoA or with an acyl-[acp]. The 1-acyl-sn-glycerol 3-phosphate is transformed into a 1,2-diacyl-sn-glycerol 3-phosphate (phosphatidic acid) through a 1-acylglycerol-3-phosphate O-acyltransferase. This compound is then converted into a CPD-diacylglycerol through a CTP phosphatidate cytididyltransferase. CPD-diacylglycerol can be transformed either into an L-1-phosphatidylserine or an L-1-phosphatidylglycerol-phosphate through a phosphatidylserine synthase or a phosphatidylglycerophosphate synthase, respectively. The L-1-phosphatidylserine transforms into L-1-phosphatidylethanolamine through a phosphatidylserine decarboxylase. On the other hand, L-1-phosphatidylglycerol-phosphate gets transformed into an L-1-phosphatidyl-glycerol through a phosphatidylglycerophosphatase. These 2 products combine to produce a cardiolipin and an ethanolamine. The L-1 phosphatidyl-glycerol can also interact with cardiolipin synthase resulting in a glycerol and a cardiolipin.

## Reactions
1. Dihydroxyacetone phosphate + Hydrogen Ion + NADPH => NADP + Glycerol 3-phosphate; catalysed by glycerol-3-phosphate dehydrogenase (aerobic); EC 1.1.1.94
2. CDP-DG(17:0cycw7/19:0cycw7) + Glycerol 3-phosphate => Cytidine monophosphate + PGP(17:0cycw7/19:0cycw7) + Hydrogen Ion; EC 2.7.8.5
3. Water + PGP(17:0cycw7/19:0cycw7) => PG(17:0cycw7/19:0cycw7) + Phosphate; catalysed by phosphatidylglycerophosphatase
4. PG(17:0cycw7/19:0cycw7) + PG(19:0cycw7/16:1(9Z)) => Glycerol + CL(19:0cycw7/16:1(9Z)/17:0cycw7/19:0cycw7); catalysed by cardiolipin synthase (clsA); EC 2.7.8.-
5. acyl-[acp] + Glycerol 3-phosphate => a holo-[acyl-carrier protein] + LPA(19:0cycw7/0:0); catalysed by Glycerol-3-phosphate acyltransferase (plsB); EC 2.3.1.15
6. LPA(19:0cycw7/0:0) + Palmitoleyl-CoA => Coenzyme A + PA(19:0cycw7/16:1(9Z))
7. Cytidine triphosphate + Hydrogen Ion + PA(19:0cycw7/16:1(9Z)) => CDP-DG(19:0cycw7/16:1(9Z)) + Pyrophosphate
8. CDP-DG(19:0cycw7/16:1(9Z)) + L-Serine => Cytidine monophosphate + PS(19:0cycw7/16:1(9Z)) + Hydrogen Ion
9. PS(19:0cycw7/16:1(9Z)) + Hydrogen Ion => Carbon dioxide + PE(19:0cycw7/16:1(9Z)); catalysed by Phosphatidylserine decarboxylase proenzyme (psd)
10. PG(17:0cycw7/19:0cycw7) + PE(19:0cycw7/16:1(9Z)) => Ethanolamine + CL(19:0cycw7/16:1(9Z)/17:0cycw7/19:0cycw7)
11. LPA(19:0cycw7/0:0) + acyl-[acp] => a holo-[acyl-carrier protein] + PA(19:0cycw7/16:1(9Z)); EC 2.3.1.51
12. 11,12-Methyleneoctadecanoyl-CoA + Glycerol 3-phosphate => Coenzyme A + LPA(19:0cycw7/0:0); catalysed by Glycerol-3-phosphate acyltransferase (plsB)

## Linked pathways
Glycolysis and Pyruvate Dehydrogenase (SMP0000807) via Dihydroxyacetone phosphate

## Proteins
Cardiolipin synthase A (clsA, B7V5T6); acyl-[acp]; Phosphatidylserine decarboxylase proenzyme (psd, A6VD70); Glycerol-3-phosphate acyltransferase (plsB, B7V2U0)

## Metabolites
11,12-Methyleneoctadecanoyl-CoA; CDP-DG(17:0cycw7/19:0cycw7); CDP-DG(19:0cycw7/16:1(9Z)); CL(19:0cycw7/16:1(9Z)/17:0cycw7/19:0cycw7); Carbon dioxide; Coenzyme A; Cytidine monophosphate; Cytidine triphosphate; Dihydroxyacetone phosphate; Ethanolamine; Glycerol; Glycerol 3-phosphate; Hydrogen Ion; L-Serine; LPA(19:0cycw7/0:0); NADP; NADPH; PA(19:0cycw7/16:1(9Z)); PE(19:0cycw7/16:1(9Z)); PG(17:0cycw7/19:0cycw7); PG(19:0cycw7/16:1(9Z)); PGP(17:0cycw7/19:0cycw7); PS(19:0cycw7/16:1(9Z)); Palmitoleyl-CoA; Phosphate; Pyrophosphate; Water; a holo-[acyl-carrier protein]

## References
PMID 17038190, PMID 28767643, PMID 8654980, PMID 10984043, PMID 19047519